AGORA2 Klebsiella pneumoniae UHKPC26: Lysine metabolism
Organism: Klebsiella pneumoniae UHKPC26
23 reactions and 30 genes.
Reactions are grouped by the subsystem they have in other AGORA2 strains.

1. 2-oxodipate:lipoamide 2-oxidoreductase(decarboxylating and acceptor-succinylating) (2OXOADOX)
   2-oxoadipate(2-) + CoA + NAD+ -> CO2 + glutaryl-CoA(5-) + NADH  (cytoplasm)
   Genes: WP_004151782.1

2. Lysine biosynthesis AAA pathway 2/AcetylCoA to Lysine (ACCOALYS2)
   N2-Acetyl-L-aminoadipyl-delta-phosphate + NADPH -> N2-Acetyl-L-aminoadipate semialdehyde + NADP+ + phosphate  (cytoplasm)
   Genes: HK34_RS06430 or WP_004884666.1 or WP_002920570.1 or WP_002913227.1 or HK34_RS24245
   MetaNetX MNXR22677

3. N2-(D-1-carboxylethyl)-L-lysine:NADP+ oxidoreductase (L-lysine-forming) (CELYSOR)
   H2O + Lysopine + NADP+ <-> H+ + L-lysine + NADPH + Pyruvate  (cytoplasm)
   Genes: WP_002890227.1 or HK34_RS07055

4. L-Lysine:NAD+ 6-oxidoreductase (deaminating) (LYS6OR)
   H2O + L-lysine + NAD+ <-> L-allysine + H+ + NADH + Ammonium  (cytoplasm)
   Genes: HK34_RS18720

5. Lysine 2,3-aminomutase (EC 5.4.3.2) (LYSAM)
   L-lysine <-> (3S)-3,6-Diaminohexanoate  (cytoplasm)
   Genes: HK34_RS22355
   MetaNetX MNXR3345

6. lysine decarboxylase (LYSDC), EC 4.1.1.18
   H+ + L-lysine -> 1,5-Diaminopentane + CO2  (cytoplasm)
   Genes: WP_002916576.1 or HK34_RS08485 or HK34_RS11670
   MetaNetX MNXR3346

7. Cadaverine aminotranferase (DAPAT)
   1,5-Diaminopentane + 2-Oxoglutarate -> L-glutamate + H2O + H+ + Piperideine  (cytoplasm)

8. 5-aminopentanoate:2-oxoglutarate aminotransferase (APTNAT), EC 2.6.1.48
   5-Aminopentanoate + 2-Oxoglutarate <-> L-glutamate + 5-Oxopentanoate  (cytoplasm)
   MetaNetX MNXR30727

9. succinyldiaminopimelate transaminase (SDPTA), EC 2.6.1.17
   2-Oxoglutarate + N-Succinyl-LL-2,6-diaminoheptanedioate <-> L-glutamate + N-Succinyl-2-L-amino-6-oxoheptanedioate  (cytoplasm)
   Genes: 1284816.3.432_8.peg
   MetaNetX MNXR32377

10. glutarate-semialdehyde:NAD+ oxidoreductase (OXPTNDH), EC 1.2.1.20
   H2O + NAD+ + 5-Oxopentanoate <-> Glutarate + 2 H+ + NADH  (cytoplasm)
   MetaNetX MNXR4009

11. glutaryl-CoA synthetase (GLCOAS), EC 6.2.1.6
   ATP + CoA + Glutarate -> ADP + glutaryl-CoA(5-) + phosphate  (cytoplasm)

12. Piperideine dehydrogenase (PPRDNDH), EC 1.5.1
   2 H2O + NAD+ + Piperideine -> 5-Aminopentanoate + H+ + NADH  (cytoplasm)

13. Lysine racemase (LYSR)
   L-lysine <-> D-lysine  (cytoplasm)
   Genes: HK34_RS16710 or HK34_RS12640

14. D-2,6-Diaminohexanoic acid 5,6-aminomutase (DAHAM)
   D-lysine <-> 2,5-Diaminohexanoate  (cytoplasm)
   Genes: WP_002889272.1

15. 4-hydroxy-tetrahydrodipicolinate synthase (4HTHDS)
   L-Aspartate 4-semialdehyde + Pyruvate <-> 4-hydroxy-tetrahydrodipicolinate + H2O + H+  (cytoplasm)
   Genes: 1284816.3.111.peg or 1284816.3.2674.peg or 1284816.3.32.peg

16. 4-hydroxy-tetrahydrodipicolinate reductase (4HTHDR)
   4-hydroxy-tetrahydrodipicolinate + H+ + NADH <-> H2O + NAD+ + 2,3,4,5-Tetrahydrodipicolinate  (cytoplasm)
   Genes: 1284816.3.3332.peg

17. tetrahydrodipicolinate succinylase (THDPS), EC 2.3.1.117
   H2O + Succinyl-CoA + 2,3,4,5-Tetrahydrodipicolinate -> CoA + N-Succinyl-2-L-amino-6-oxoheptanedioate  (cytoplasm)
   Genes: 1284816.3.3013.peg
   MetaNetX MNXR5036

18. N-acetyl-L,L-diaminopimelate deacetylase (DAPDA), EC 3.5.1.47
   H2O + N6-Acetyl-LL-2,6-diaminoheptanedioate <-> LL-2,6-Diaminoheptanedioate + Acetate  (cytoplasm)
   Genes: 1284816.3.2018_17.peg
   MetaNetX MNXR6536

19. diaminopimelate epimerase (DAPE), EC 5.1.1.7
   LL-2,6-Diaminoheptanedioate <-> meso-2,6-Diaminoheptanedioate  (cytoplasm)
   Genes: WP_002883394.1 or HK34_RS16545
   MetaNetX MNXR1432

20. diaminopimelate decarboxylase (DAPDC), EC 4.1.1.20
   meso-2,6-Diaminoheptanedioate + H+ -> CO2 + L-lysine  (cytoplasm)
   Genes: 1284816.3.1579_22.peg or 1284816.3.2008_22.peg or 1284816.3.2331_21.peg
   MetaNetX MNXR1430

21. HMR 6975 (HMR_6975), EC 2.1.1.43
   S-Adenosyl-L-methionine + Peptidyl-L-lysine -> Protein N6-Methyl-L-Lysine + S-Adenosyl-L-homocysteine  (cytoplasm)
   Genes: HK34_RS15205
   Rhea 51739; KEGG R03875

22. S-Adenosyl-L-Methionine:Cytochrome-C-L-Lysine N6-Methyltransferase (HMR_6976), EC 2.1.1.43
   Protein N6-Methyl-L-Lysine + S-Adenosyl-L-methionine -> Protein N6,N6-dimethyl-L-lysine + S-Adenosyl-L-homocysteine  (cytoplasm)
   Genes: HK34_RS15205
   Rhea 54199; KEGG R04866

23. succinyl-diaminopimelate desuccinylase (SDPDS), EC 3.5.1.18
   H2O + N-Succinyl-LL-2,6-diaminoheptanedioate -> LL-2,6-Diaminoheptanedioate + Succinate  (cytoplasm)
   Genes: 1284816.3.2681.peg
   MetaNetX MNXR4792

Genes: WP_004151782.1, 1284816.3.3332.peg, 1284816.3.111.peg, 1284816.3.2674.peg, 1284816.3.32.peg, HK34_RS06430, WP_004884666.1, WP_002920570.1, WP_002913227.1, HK34_RS24245, WP_002890227.1, HK34_RS07055, WP_002889272.1, 1284816.3.2018_17.peg, 1284816.3.1579_22.peg, 1284816.3.2008_22.peg, 1284816.3.2331_21.peg, WP_002883394.1, HK34_RS16545, HK34_RS15205, HK34_RS18720, HK34_RS22355, WP_002916576.1, HK34_RS08485, HK34_RS11670, HK34_RS16710, HK34_RS12640, 1284816.3.2681.peg, 1284816.3.432_8.peg, 1284816.3.3013.peg